One subsystem of GCF_964245125.1 (pascalaldo/bigg_models_data), a genome-scale metabolic model of an organism or community that the file does not name: 43 reactions and 14 genes.
The model file names no subsystems; reactions are grouped by the subsystem or pathway that their identifiers have in BiGG, VMH, KEGG or MetaCyc, so a group may be only a fragment of its pathway.

1. Adenylate kinase (Inorganic triphosphate), EC 2.7.4.3
   AMP + Inorganic triphosphate <-> ADP + Diphosphate  (cytosol)
   Genes: CLOINNGCF_964245125_11510
   MetaNetX MNXR95451

2. Adenylate kinase (Inorganic triphosphate)
   AMP + Inorganic triphosphate <-> ADP + Diphosphate  (cytosol)
   Genes: CLOINNGCF_964245125_11510

3. NCAIR synthetase and NCAIR mutase
   5-amino-1-(5-phospho-D-ribosyl)imidazole + ATP + Bicarbonate -> 5-amino-1-(5-phospho-D-ribosyl)imidazole-4-carboxylate + ADP + H+ + Phosphate  (cytosol)
   Genes: CLOINNGCF_964245125_09955

4. DTTP cytidine 5'-phosphotransferase
   Cytidine + DTTP <-> CMP + DTDP + H+  (cytosol)
   Genes: CLOINNGCF_964245125_13700

5. NAD kinase dTTP
   DTTP + NAD+ <-> DTDP + NADP+ + H+  (cytosol)
   Genes: CLOINNGCF_964245125_10175

6. CMP deaminase, EC 3.5.4.12
   CMP + H2O + H+ -> Ammonium + UMP  (cytosol)
   Genes: CLOINNGCF_964245125_01645
   MetaNetX MNXR96803

7. CTP synthase  NH3, EC 6.3.4.2
   ATP + Ammonium + UTP -> ADP + CTP + 2 H+ + Phosphate  (cytosol)
   Genes: CLOINNGCF_964245125_09290
   Rhea 16597, 16598; KEGG R00571; MetaNetX MNXR96944

8. Cytidine kinase (ATP)
   ATP + Cytidine -> ADP + CMP + H+  (cytosol)
   Genes: CLOINNGCF_964245125_13700

9. Cytidine kinase (GTP)
   Cytidine + GTP -> CMP + GDP + H+  (cytosol)
   Genes: CLOINNGCF_964245125_13700

10. Cytidylate kinase (dCMP,dGTP)
   Cytidine + DGTP <-> CMP + DGDP + H+  (cytosol)
   Genes: CLOINNGCF_964245125_13700

11. DATP cytidine 5'-phosphotransferase
   Cytidine + DATP -> CMP + DADP + H+  (cytosol)
   Genes: CLOINNGCF_964245125_13700

12. DATP uridine 5'-phosphotransferase
   DATP + Uridine -> DADP + UMP + H+  (cytosol)
   Genes: CLOINNGCF_964245125_13700

13. DCTP cytidine 5'-phosphotransferase
   Cytidine + DCTP -> CMP + DCDP + H+  (cytosol)
   Genes: CLOINNGCF_964245125_13700

14. DGTP uridine 5'-phosphotransferase
   DGTP + Uridine -> DGDP + UMP + H+  (cytosol)
   Genes: CLOINNGCF_964245125_13700

15. Dihydoorotic acid dehydrogenase NAD
   (S)-Dihydroorotate + NAD+ -> H+ + NADH + Orotate  (cytosol)
   Genes: CLOINNGCF_964245125_15030 and CLOINNGCF_964245125_15035

16. Deoxyribokinase
   ATP + Deoxyribose -> 2-Deoxy-D-ribose 5-phosphate + ADP + H+  (cytosol)
   Genes: CLOINNGCF_964245125_05805

17. DTTP uridine 5'-phosphotransferase
   DTTP + Uridine -> DTDP + UMP + H+  (cytosol)
   Genes: CLOINNGCF_964245125_13700

18. DUTP cytidine 5'-phosphotransferase
   Cytidine + DUTP -> CMP + DUDP + H+  (cytosol)
   Genes: CLOINNGCF_964245125_13700

19. Deoxyuridine phosphorylase
   Deoxyuridine + Phosphate <-> 2-Deoxy-D-ribose 1-phosphate + Uracil  (cytosol)
   Genes: CLOINNGCF_964245125_08950 or CLOINNGCF_964245125_12075

20. Purine-nucleoside phosphorylase (Deoxyadenosine)
   Deoxyadenosine + Phosphate <-> 2-Deoxy-D-ribose 1-phosphate + Adenine  (cytosol)
   Genes: CLOINNGCF_964245125_12075

21. Purine-nucleoside phosphorylase (Deoxyguanosine)
   Deoxyguanosine + Phosphate <-> 2-Deoxy-D-ribose 1-phosphate + Guanine  (cytosol)
   Genes: CLOINNGCF_964245125_12075

22. Purine-nucleoside phosphorylase (Deoxyinosine)
   Deoxyinosine + Phosphate <-> 2-Deoxy-D-ribose 1-phosphate + Hypoxanthine  (cytosol)
   Genes: CLOINNGCF_964245125_12075

23. Purine-nucleoside phosphorylase (Inosine)
   Inosine + Phosphate <-> Hypoxanthine + Alpha-D-Ribose 1-phosphate  (cytosol)
   Genes: CLOINNGCF_964245125_12075

24. Purine-nucleoside phosphorylase (Adenosine)
   Adenosine + Phosphate <-> Adenine + Alpha-D-Ribose 1-phosphate  (cytosol)
   Genes: CLOINNGCF_964245125_12075

25. Purine-nucleoside phosphorylase (Xanthosine)
   Phosphate + Xanthosine <-> Alpha-D-Ribose 1-phosphate + Xanthine  (cytosol)
   Genes: CLOINNGCF_964245125_12075

26. Pyrimidine-nucleoside phosphorylase (cytosine)
   Cytidine + Phosphate <-> Cytosine + Alpha-D-Ribose 1-phosphate  (cytosol)
   Genes: CLOINNGCF_964245125_08950

27. DUTP uridine 5'-phosphotransferase
   DUTP + Uridine -> DUDP + UMP + H+  (cytosol)
   Genes: CLOINNGCF_964245125_13700

28. 5-Methylcytosine aminohydrolase, EC 3.5.4.1
   5-Methylcytosine + H2O + H+ -> Ammonium + Thymine  (cytosol)
   Genes: CLOINNGCF_964245125_10205
   Rhea 30759, 30760; KEGG R01411; MetaNetX MNXR101425

29. Nucleoside triphosphate pyrophosphorylase (ditp)
   DITP(4-) + H2O -> DIMP C10H12N4O7P + Diphosphate + H+  (cytosol)
   Genes: CLOINNGCF_964245125_03460

30. Nucleoside triphosphate pyrophosphorylase (xtp)
   H2O + XTP -> Diphosphate + Xanthosine 5'-phosphate + H+  (cytosol)
   Genes: CLOINNGCF_964245125_03460

31. Nucleoside triphosphate pyrophosphorylase (dgtp)
   DGTP + H2O -> DGMP + Diphosphate + H+  (cytosol)
   Genes: CLOINNGCF_964245125_03460

32. Nucleoside triphosphate pyrophosphorylase (gtp)
   GTP + H2O -> GMP + Diphosphate + H+  (cytosol)
   Genes: CLOINNGCF_964245125_03460

33. Nucleoside triphosphate pyrophosphorylase (utp)
   H2O + UTP -> Diphosphate + UMP + H+  (cytosol)
   Genes: CLOINNGCF_964245125_03460

34. Nucleoside triphosphate pyrophosphorylase (itp)
   H2O + ITP -> IMP + Diphosphate + H+  (cytosol)
   Genes: CLOINNGCF_964245125_03460

35. Purine-nucleoside phosphorylase (Guanosine)
   Guanosine + Phosphate -> Guanine + Alpha-D-Ribose 1-phosphate  (cytosol)
   Genes: CLOINNGCF_964245125_12075

36. Pyrimidine-nucleoside phosphorylase (uracil)
   Phosphate + Uridine -> Alpha-D-Ribose 1-phosphate + Uracil  (cytosol)
   Genes: CLOINNGCF_964245125_08950

37. UTP cytidine 5'-phosphotransferase
   Cytidine + UTP -> CMP + UDP + H+  (cytosol)
   Genes: CLOINNGCF_964245125_13700

38. DCTP uridine 5'-phosphotransferase
   DCTP + Uridine -> DCDP + UMP + H+  (cytosol)
   Genes: CLOINNGCF_964245125_13700

39. UTP uridine 5'-phosphotransferase
   Uridine + UTP -> UDP + UMP + H+  (cytosol)
   Genes: CLOINNGCF_964245125_13700

40. Uridine kinase (ATP:Uridine)
   ATP + Uridine -> ADP + UMP + H+  (cytosol)
   Genes: CLOINNGCF_964245125_13700

41. Uridine kinase (GTP:Uridine)
   GTP + Uridine -> GDP + UMP + H+  (cytosol)
   Genes: CLOINNGCF_964245125_13700

42. Uridine kinase (ITP:Uridine)
   ITP + Uridine -> IDP + UMP + H+  (cytosol)
   Genes: CLOINNGCF_964245125_13700

43. ITP cytidine 5'-phosphotransferase
   Cytidine + ITP -> CMP + IDP + H+  (cytosol)
   Genes: CLOINNGCF_964245125_09385

Subsystem: Nucleotide Metabolism